Pantothenate and CoA biosynthesis in Cutibacterium acnes SK137
Subsystem of 553199.9 (emmamglass/PATHGENN), a genome-scale metabolic model of Cutibacterium acnes SK137. It holds 11 reactions and 11 genes.
The model file names no subsystems; reactions are grouped by the subsystem or pathway that their identifiers have in BiGG, VMH, KEGG or MetaCyc, so a group may be only a fragment of its pathway.
Gene identifiers with a prefix, such as pav:TIA2EST22_06855, appear to be sequence matches in KEGG and can belong to other species.

reaction | equation | compartment | EC | gene rule | PMID
rxn33164_c: Acetolactate Synthase | 2 Pyruvate + H+ => ALCTT + CO2 | cytosol | 2.2.1.6 | pav:TIA2EST22_06855 or prl:BCB70_03490 | -
rxn33637_c: 2,3-Dihydroxy-3-Methylbutanoate:Nadp+ Oxidoreductase (Isomerizing) | NADPH + H+ + ALCTT <=> 2,3-Dihydroxy-isovalerate + NADP | cytosol | 1.1.1.86 | pac:PPA1372 | -
rxn06023_c: CoA:apo-[acyl-carrier-protein] pantetheinephosphotransferase | apo-ACP + CoA <=> ACP + Adenosine 3-5-bisphosphate | cytosol | 2.7.8.-, 2.7.8.7 | ahm:TL08_17625 or pak:HMPREF0675_4852 | -
rxn37906_c: (R)-Pantoate:NADP+ 2-oxidoreductase | Pantoate + NADP <=> 2-Dehydropantoate + NADPH + H+ | cytosol | 1.1.1.169 | pach:PAGK_1168 or sdz:Asd1617_00381 | -
rxn02128_c: ATP:pantothenate 4'-phosphotransferase | Pantetheine + ATP <=> Phosphopantetheine + ADP + H+ | cytosol | 2.7.1.33, 2.7.1.34 | pak:HMPREF0675_4857 | -
rxn32643_c: Pantetheine-Phosphate Adenylyltransferase | Phosphopantetheine + ATP => Dephospho-CoA + PPi | cytosol | 2.7.7.3 | pak:HMPREF0675_4529 | -
rxn33067_c: Dephospho-Coa Kinase | ATP + Dephospho-CoA => ADP + CoA + H+ | cytosol | 2.7.1.24 | pak:HMPREF0675_3856 | -
rxn12510_c: ATP:pantothenate 4'-phosphotransferase | PAN + ATP <=> 4-phosphopantothenate + ADP + H+ | cytosol | 2.7.1.33 | pak:HMPREF0675_4857 | -
rxn09177_c: (R)-4'-Phosphopantothenate:L-Cysteine Ligase | 4-phosphopantothenate + CTP + L-Cysteine => PPi + CMP + 2 H+ + (R)-4'-Phosphopantothenoyl-L-cysteine | cytosol | 6.3.2.5 | pac:PPA1192 | -
rxn03047_c: ATP:pantothenate 4'-phosphotransferase | N-Pantothenoylcysteine + ATP <=> (R)-4'-Phosphopantothenoyl-L-cysteine + ADP + H+ | cytosol | 2.7.1.33 | pak:HMPREF0675_4857 | -
rxn02341_c: N-[(R)-4'-Phosphopantothenoyl]-L-cysteine carboxy-lyase | (R)-4'-Phosphopantothenoyl-L-cysteine + H+ => CO2 + Phosphopantetheine | cytosol | 4.1.1.36 | pac:PPA1192 | -

Genes: pak:HMPREF0675_4529, pav:TIA2EST22_06855, prl:BCB70_03490, ahm:TL08_17625, pak:HMPREF0675_4852, pach:PAGK_1168, sdz:Asd1617_00381, pac:PPA1372, pak:HMPREF0675_4857, pak:HMPREF0675_3856, pac:PPA1192